2-Oxocarboxylic acid metabolism - Brevundimonas bullata
KEGG pathway bbul01210
Organism: Brevundimonas bullata (Prokaryotes > Bacteria > Alphaproteobacteria > Brevundimonas)
Genes are placed on KEGG's reference pathway by orthology. The organism may not use every step.
Class: Pathway map

Valine/isoleucine biosynthesis, pyruvate => valine / 2-oxobutanoate => isoleucine (module M00019, complete in this genome)
1. Pyruvate => (S)-2-Acetolactate. (S)-2-Acetolactate + CO2 <=> 2 Pyruvate (R00226, EC 2.2.1.6). Catalysed by acetolactate synthase I/II/III large subunit: U0030_10980, U0030_13245, ilvG (U0030_16760); acetolactate synthase II small subunit: U0030_16755.
2. (S)-2-Acetolactate <=> 3-Hydroxy-3-methyl-2-oxobutanoic acid (R05071, EC 1.1.1.86). Catalysed by ketol-acid reductoisomerase: ilvC (U0030_16765).
3. 3-Hydroxy-3-methyl-2-oxobutanoic acid => (R)-2,3-Dihydroxy-3-methylbutanoate. (R)-2,3-Dihydroxy-3-methylbutanoate + NADP+ <=> 3-Hydroxy-3-methyl-2-oxobutanoic acid + NADPH + H+ (R04440, EC 1.1.1.86). Catalysed by ketol-acid reductoisomerase: ilvC.
- Alternative to steps 2-3: (S)-2-Acetolactate => (R)-2,3-Dihydroxy-3-methylbutanoate. (R)-2,3-Dihydroxy-3-methylbutanoate + NADP+ <=> (S)-2-Acetolactate + NADPH + H+ (R04439, EC 1.1.1.86). Catalysed by ketol-acid reductoisomerase: ilvC.
4. (R)-2,3-Dihydroxy-3-methylbutanoate => 3-Methyl-2-oxobutanoic acid. (R)-2,3-Dihydroxy-3-methylbutanoate <=> 3-Methyl-2-oxobutanoic acid + H2O (R04441, EC 4.2.1.9). Catalysed by dihydroxy-acid dehydratase: U0030_16770.
5. 3-Methyl-2-oxobutanoic acid <=> L-Valine. L-Valine + 2-Oxoglutarate <=> 3-Methyl-2-oxobutanoic acid + L-Glutamate (R01214, EC 2.6.1.42). Catalysed by branched-chain amino acid aminotransferase: U0030_11255, U0030_16745.
6. New starting compound: 2-Oxobutanoate => (S)-2-Aceto-2-hydroxybutanoate. Pyruvate + 2-Oxobutanoate <=> (S)-2-Aceto-2-hydroxybutanoate + CO2 (R08648, EC 2.2.1.6). Catalysed by acetolactate synthase I/II/III large subunit: U0030_10980, U0030_13245, ilvG; acetolactate synthase II small subunit: U0030_16755.
7. (S)-2-Aceto-2-hydroxybutanoate <=> (R)-3-Hydroxy-3-methyl-2-oxopentanoate (R05069, EC 1.1.1.86). Catalysed by ketol-acid reductoisomerase: ilvC.
8. (R)-3-Hydroxy-3-methyl-2-oxopentanoate => (R)-2,3-Dihydroxy-3-methylpentanoate. (R)-2,3-Dihydroxy-3-methylpentanoate + NADP+ <=> (R)-3-Hydroxy-3-methyl-2-oxopentanoate + NADPH + H+ (R05068, EC 1.1.1.86). Catalysed by ketol-acid reductoisomerase: ilvC.
9. (R)-2,3-Dihydroxy-3-methylpentanoate => (S)-3-Methyl-2-oxopentanoic acid. (R)-2,3-Dihydroxy-3-methylpentanoate <=> (S)-3-Methyl-2-oxopentanoic acid + H2O (R05070, EC 4.2.1.9). Catalysed by dihydroxy-acid dehydratase: U0030_16770.
10. (S)-3-Methyl-2-oxopentanoic acid <=> L-Isoleucine. L-Isoleucine + 2-Oxoglutarate <=> (S)-3-Methyl-2-oxopentanoic acid + L-Glutamate (R02199, EC 2.6.1.42). Catalysed by branched-chain amino acid aminotransferase: U0030_11255, U0030_16745.

Citrate cycle, first carbon oxidation, oxaloacetate => 2-oxoglutarate (module M00010, complete in this genome)
1. Oxaloacetate + Acetyl-CoA => Citrate. Citrate + CoA <=> Acetyl-CoA + H2O + Oxaloacetate (R00351, EC 2.3.3.1). Catalysed by citrate synthase: gltA (U0030_06770).
2. Citrate => Isocitrate. Citrate <=> cis-Aconitate + H2O (R01325, EC 4.2.1.3). Catalysed by aconitate hydratase A / 2-methylisocitrate dehydratase: acnA (U0030_15510). Then: Isocitrate <=> cis-Aconitate + H2O (R01900, EC 4.2.1.3). Catalysed by aconitate hydratase A / 2-methylisocitrate dehydratase: acnA. Alternatively: Citrate <=> Isocitrate (R01324, EC 4.2.1.3). Catalysed by aconitate hydratase A / 2-methylisocitrate dehydratase: acnA.
3. Isocitrate => 2-Oxoglutarate. Isocitrate + NADP+ <=> Oxalosuccinate + NADPH + H+ (R01899, EC 1.1.1.42). Catalysed by isocitrate dehydrogenase: U0030_01530. Then: Oxalosuccinate <=> 2-Oxoglutarate + CO2 (R00268, EC 1.1.1.42). Catalysed by isocitrate dehydrogenase: U0030_01530. Alternatively: Isocitrate + NADP+ <=> 2-Oxoglutarate + CO2 + NADPH + H+ (R00267, EC 1.1.1.42). Catalysed by isocitrate dehydrogenase: U0030_01530.

Ornithine biosynthesis, glutamate => ornithine (module M00028, complete in this genome)
1. L-Glutamate => N-Acetyl-L-glutamate. Acetyl-CoA + L-Glutamate <=> CoA + N-Acetyl-L-glutamate (R00259, EC 2.3.1.1). Catalysed by glutamate N-acetyltransferase / amino-acid N-acetyltransferase: argJ (U0030_13695).
2. N-Acetyl-L-glutamate => N-Acetyl-L-glutamate 5-phosphate. ATP + N-Acetyl-L-glutamate <=> ADP + N-Acetyl-L-glutamate 5-phosphate (R02649, EC 2.7.2.8). Catalysed by acetylglutamate kinase: argB (U0030_00585).
3. N-Acetyl-L-glutamate 5-phosphate => N-Acetyl-L-glutamate 5-semialdehyde. N-Acetyl-L-glutamate 5-semialdehyde + Orthophosphate + NADP+ <=> N-Acetyl-L-glutamate 5-phosphate + NADPH + H+ (R03443, EC 1.2.1.38). Catalysed by N-acetyl-gamma-glutamyl-phosphate reductase: argC (U0030_09270).
4. N-Acetyl-L-glutamate 5-semialdehyde => N-Acetylornithine. N-Acetylornithine + 2-Oxoglutarate <=> N-Acetyl-L-glutamate 5-semialdehyde + L-Glutamate (R02283, EC 2.6.1.11). Catalysed by acetylornithine/N-succinyldiaminopimelate aminotransferase: U0030_14335.
5. N-Acetylornithine => L-Ornithine. N-Acetylornithine + L-Glutamate <=> L-Ornithine + N-Acetyl-L-glutamate (R02282, EC 2.3.1.35). Catalysed by glutamate N-acetyltransferase / amino-acid N-acetyltransferase: argJ.

Leucine biosynthesis, 2-oxoisovalerate => 2-oxoisocaproate (module M00432, complete in this genome)
1. 3-Methyl-2-oxobutanoic acid + Acetyl-CoA => alpha-Isopropylmalate. alpha-Isopropylmalate + CoA <=> Acetyl-CoA + 3-Methyl-2-oxobutanoic acid + H2O (R01213, EC 2.3.3.13). Catalysed by 2-isopropylmalate synthase: U0030_16750.
2. alpha-Isopropylmalate => (2R,3S)-3-Isopropylmalate. alpha-Isopropylmalate <=> 2-Isopropylmaleate + H2O (R03968, EC 4.2.1.33). Catalysed by 3-isopropylmalate/(R)-2-methylmalate dehydratase large subunit: leuC (U0030_16740); 3-isopropylmalate/(R)-2-methylmalate dehydratase small subunit: leuD (U0030_16735). Then: (2R,3S)-3-Isopropylmalate <=> 2-Isopropylmaleate + H2O (R04001, EC 4.2.1.33). Catalysed by 3-isopropylmalate/(R)-2-methylmalate dehydratase large subunit: leuC; 3-isopropylmalate/(R)-2-methylmalate dehydratase small subunit: leuD.
3. (2R,3S)-3-Isopropylmalate => 4-Methyl-2-oxopentanoate. (2R,3S)-3-Isopropylmalate + NAD+ <=> (2S)-2-Isopropyl-3-oxosuccinate + NADH + H+ (R04426, EC 1.1.1.85). Catalysed by 3-isopropylmalate dehydrogenase: leuB (U0030_16730). Then: 4-Methyl-2-oxopentanoate + CO2 <=> (2S)-2-Isopropyl-3-oxosuccinate (R01652). Non-enzymatic.

Isoleucine biosynthesis, pyruvate => 2-oxobutanoate (module M00535, partly present)
1. Pyruvate => (R)-2-Methylmalate. Reaction R07399. No gene is listed for this step.
2. (R)-2-Methylmalate => 2-Methylmaleate. (R)-2-Methylmalate <=> 2-Methylmaleate + H2O (R03896, EC 4.2.1.35). Catalysed by 3-isopropylmalate/(R)-2-methylmalate dehydratase large subunit: leuC; 3-isopropylmalate/(R)-2-methylmalate dehydratase small subunit: leuD.
3. 2-Methylmaleate => D-erythro-3-Methylmalate. 2-Methylmaleate + H2O <=> D-erythro-3-Methylmalate (R03898, EC 4.2.1.35). Catalysed by 3-isopropylmalate/(R)-2-methylmalate dehydratase large subunit: leuC; 3-isopropylmalate/(R)-2-methylmalate dehydratase small subunit: leuD.
4. D-erythro-3-Methylmalate => 2-Oxobutanoate. 2-Oxobutanoate + CO2 + NADH + H+ <=> D-erythro-3-Methylmalate + NAD+ (R00994, EC 1.1.1.85). Catalysed by 3-isopropylmalate dehydrogenase: leuB.

Further reactions
- L-Aspartate => 4-Phospho-L-aspartate. ATP + L-Aspartate <=> ADP + 4-Phospho-L-aspartate (R00480, EC 2.7.2.4). Catalysed by aspartate kinase: U0030_13625.
- 4-Phospho-L-aspartate => L-Aspartate 4-semialdehyde. L-Aspartate 4-semialdehyde + Orthophosphate + NADP+ <=> 4-Phospho-L-aspartate + NADPH + H+ (R02291, EC 1.2.1.11). Catalysed by aspartate-semialdehyde dehydrogenase: U0030_16395.
- Links 2-Oxoglutarate + L-Phenylalanine and L-Glutamate + Phenylpyruvate. L-Phenylalanine + 2-Oxoglutarate <=> Phenylpyruvate + L-Glutamate (R00694, EC 2.6.1.1). Catalysed by aspartate aminotransferase: U0030_09810.
- Links 2-Oxoglutarate + L-Tyrosine and L-Glutamate + 3-(4-Hydroxyphenyl)pyruvate. L-Tyrosine + 2-Oxoglutarate <=> 3-(4-Hydroxyphenyl)pyruvate + L-Glutamate (R00734, EC 2.6.1.1). Catalysed by aspartate aminotransferase: U0030_09810.
- 2-Oxoglutarate => Succinyl-CoA. 2-Oxoglutarate + CoA + NAD+ <=> Succinyl-CoA + CO2 + NADH + H+ (R08549, EC 1.2.1.105). Catalysed by 2-oxoglutarate dehydrogenase E1 component: U0030_16530; dihydrolipoyl dehydrogenase: lpdA (U0030_05545), lpdA (U0030_08390), lpdA (U0030_13480), lpdA (U0030_14210); 2-oxoglutarate dehydrogenase E2 component (dihydrolipoamide succinyltransferase): odhB (U0030_16535).
- 2-Oxoadipate => Glutaryl-CoA. 2-Oxoadipate + CoA + NAD+ <=> Glutaryl-CoA + CO2 + NADH + H+ (R01933, EC 1.2.1.-). Catalysed by dihydrolipoyl dehydrogenase: lpdA; 2-oxoglutarate dehydrogenase E2 component (dihydrolipoamide succinyltransferase): odhB.
- Pyruvate => Acetyl-CoA. Pyruvate + CoA + NAD+ <=> Acetyl-CoA + CO2 + NADH + H+ (R00209, EC 1.2.1.104). Catalysed by pyruvate dehydrogenase E1 component subunit alpha: pdhA (U0030_08410); pyruvate dehydrogenase E1 component subunit beta: U0030_08405; dihydrolipoyl dehydrogenase: lpdA; pyruvate dehydrogenase E2 component (dihydrolipoyllysine-residue acetyltransferase): U0030_08400.
- 3-Methyl-2-oxobutanoic acid => 2-Methylpropanoyl-CoA. 3-Methyl-2-oxobutanoic acid + CoA + NAD+ <=> 2-Methylpropanoyl-CoA + CO2 + NADH + H+ (R01210, EC 1.2.1.25). Catalysed by 2-oxoisovalerate dehydrogenase E1 component subunit alpha: U0030_13460; 2-oxoisovalerate dehydrogenase E1 component subunit beta: U0030_13465; dihydrolipoyl dehydrogenase: lpdA; 2-oxoisovalerate dehydrogenase E2 component (dihydrolipoyl transacylase): U0030_13470.
- 2-Oxobutanoate <=> (S)-2-Aminobutanoate. (S)-2-Aminobutanoate + 2-Oxoglutarate <=> 2-Oxobutanoate + L-Glutamate (R10991, EC 2.6.1.42). Catalysed by branched-chain amino acid aminotransferase: U0030_11255, U0030_16745.
- (S)-3-Methyl-2-oxopentanoic acid => (S)-2-Methylbutanoyl-CoA. (S)-3-Methyl-2-oxopentanoic acid + CoA + NAD+ <=> (S)-2-Methylbutanoyl-CoA + CO2 + NADH + H+ (R03171, EC 1.2.1.25). Catalysed by 2-oxoisovalerate dehydrogenase E1 component subunit alpha: U0030_13460; 2-oxoisovalerate dehydrogenase E1 component subunit beta: U0030_13465; dihydrolipoyl dehydrogenase: lpdA; 2-oxoisovalerate dehydrogenase E2 component (dihydrolipoyl transacylase): U0030_13470.
- Oxaloacetate <=> L-Aspartate. L-Aspartate + 2-Oxoglutarate <=> Oxaloacetate + L-Glutamate (R00355, EC 2.6.1.1). Catalysed by aspartate aminotransferase: U0030_09810.
- alpha-Isopropylmalate => (2R,3S)-3-Isopropylmalate. (2R,3S)-3-Isopropylmalate <=> alpha-Isopropylmalate (R10170, EC 4.2.1.33). Catalysed by 3-isopropylmalate/(R)-2-methylmalate dehydratase large subunit: leuC; 3-isopropylmalate/(R)-2-methylmalate dehydratase small subunit: leuD.
- (2R,3S)-3-Isopropylmalate => 4-Methyl-2-oxopentanoate. (2R,3S)-3-Isopropylmalate + NAD+ <=> 4-Methyl-2-oxopentanoate + CO2 + NADH + H+ (R10052, EC 1.1.1.85). Catalysed by 3-isopropylmalate dehydrogenase: leuB.
- 4-Methyl-2-oxopentanoate <=> L-Leucine. L-Leucine + 2-Oxoglutarate <=> 4-Methyl-2-oxopentanoate + L-Glutamate (R01090, EC 2.6.1.42). Catalysed by branched-chain amino acid aminotransferase: U0030_11255, U0030_16745.
- 4-Methyl-2-oxopentanoate => 3-Methylbutanoyl-CoA. 4-Methyl-2-oxopentanoate + CoA + NAD+ <=> 3-Methylbutanoyl-CoA + CO2 + NADH + H+ (R01651, EC 1.2.1.25). Catalysed by 2-oxoisovalerate dehydrogenase E1 component subunit alpha: U0030_13460; 2-oxoisovalerate dehydrogenase E1 component subunit beta: U0030_13465; dihydrolipoyl dehydrogenase: lpdA; 2-oxoisovalerate dehydrogenase E2 component (dihydrolipoyl transacylase): U0030_13470.
- 2-(2'-Methylthio)ethylmalic acid <=> 3-(2'-Methylthio)ethylmalic acid (R08620, EC 4.2.1.170). Catalysed by 3-isopropylmalate/(R)-2-methylmalate dehydratase large subunit: leuC.
- Links 2-Oxo-5-methylthiopentanoic acid and Homomethionine. 2-Oxo-5-methylthiopentanoic acid + L-Amino acid <=> Homomethionine + 2-Oxo acid (R08622, EC 2.6.1.-). Catalysed by branched-chain amino acid aminotransferase: U0030_11255, U0030_16745.
- 2-(3'-Methylthio)propylmalic acid <=> 3-(3'-Methylthio)propylmalic acid (R08624, EC 4.2.1.170). Catalysed by 3-isopropylmalate/(R)-2-methylmalate dehydratase large subunit: leuC.
- Links 2-Oxo-6-methylthiohexanoic acid and Dihomomethionine. 2-Oxo-6-methylthiohexanoic acid + L-Amino acid <=> Dihomomethionine + 2-Oxo acid (R08626, EC 2.6.1.-). Catalysed by branched-chain amino acid aminotransferase: U0030_11255, U0030_16745.
- 2-(4'-Methylthio)butylmalic acid <=> 3-(4'-Methylthio)butylmalic acid (R08628, EC 4.2.1.170). Catalysed by 3-isopropylmalate/(R)-2-methylmalate dehydratase large subunit: leuC.
- 2-(5'-Methylthio)pentylmalic acid <=> 3-(5'-Methylthio)pentylmalic acid (R08634, EC 4.2.1.170). Catalysed by 3-isopropylmalate/(R)-2-methylmalate dehydratase large subunit: leuC.
- 2-(6'-Methylthio)hexylmalic acid <=> 3-(6'-Methylthio)hexylmalic acid (R08641, EC 4.2.1.170). Catalysed by 3-isopropylmalate/(R)-2-methylmalate dehydratase large subunit: leuC.
- 2-(7'-Methylthio)heptylmalic acid <=> 3-(7'-Methylthio)heptylmalic acid (R08645, EC 4.2.1.170). Catalysed by 3-isopropylmalate/(R)-2-methylmalate dehydratase large subunit: leuC.

Modules complete in this genome
- Valine/isoleucine biosynthesis, pyruvate => valine / 2-oxobutanoate => isoleucine (M00019)
- Ornithine biosynthesis, glutamate => ornithine (M00028)
- Citrate cycle, first carbon oxidation, oxaloacetate => 2-oxoglutarate (M00010)
- Citrate cycle, second carbon oxidation, 2-oxoglutarate => oxaloacetate (M00011)
- Leucine biosynthesis, 2-oxoisovalerate => 2-oxoisocaproate (M00432)
- Pyruvate oxidation, pyruvate => acetyl-CoA (M00307)
